Lactobacillus plantarum strain FlyG11.2.6 (Tjmoutinho/Lactobacillus): Naphthalene degradation
Organism: Lactiplantibacillus plantarum
7 reactions and 6 genes.
The model file names no subsystems; reactions are grouped by the subsystem or pathway that their identifiers have in BiGG, VMH, KEGG or MetaCyc, so a group may be only a fragment of its pathway.

- H2O + NAD + 3-Methylsalicylaldehyde <-> NADH + 2 H+ + 3-Methylsalicylate in the cytosol. rxn04723 (EC 1.2.1.-), encoded by 1590_._610_._peg_._2669.
- NAD + (2-Naphthyl)methanol <-> NADH + H+ + 2-Naphthaldehyde in the cytosol. (2-naphthyl)methanol:NAD+ oxidoreductase (EC 1.1.1.1), encoded by 1590_._610_._peg_._1406 or 1590_._610_._peg_._1738 or 1590_._610_._peg_._2059 or 1590_._610_._peg_._2332 or 1590_._610_._peg_._3165.
- H2O + NAD + 2-Naphthaldehyde <-> NADH + 2 H+ + 2-Naphthoic acid in the cytosol. rxn04737 (EC 1.2.1.-), encoded by 1590_._610_._peg_._2669.
- H2O + NAD + Salicylaldehyde <-> NADH + 2 H+ + SALC in the cytosol. salicylaldehyde:NAD+ oxidoreductase (EC 1.2.1.-, 1.2.1.65), encoded by 1590_._610_._peg_._2669.
- NAD + 1-Naphthalenemethanol <-> NADH + H+ + 1-Naphthaldehyde in the cytosol. 1-hydroxymethylnaphthalene:NAD+ oxidoreductase (EC 1.1.1.1), encoded by 1590_._610_._peg_._1406 or 1590_._610_._peg_._1738 or 1590_._610_._peg_._2059 or 1590_._610_._peg_._2332 or 1590_._610_._peg_._3165.
- H2O + NAD + 1-Naphthaldehyde <-> NADH + 2 H+ + 1-Naphthoic acid in the cytosol. rxn04727 (EC 1.2.1.-), encoded by 1590_._610_._peg_._2669.
- H2O + NAD + 4-Hydroxymethylsalicylaldehyde <-> NADH + 2 H+ + 4-Hydroxymethylsalicylate in the cytosol. rxn04744 (EC 1.2.1.-), encoded by 1590_._610_._peg_._2669.

Genes: 1590_._610_._peg_._2669, 1590_._610_._peg_._1406, 1590_._610_._peg_._1738, 1590_._610_._peg_._2059, 1590_._610_._peg_._2332, 1590_._610_._peg_._3165